One carbon pool by folate in Lacticaseibacillus paracasei
Subsystem of Lactobacillus paracasei strain Lpc-37 (Tjmoutinho/Lactobacillus), a genome-scale metabolic model of Lacticaseibacillus paracasei. It holds 11 reactions and 7 genes.
The model file names no subsystems; reactions are grouped by the subsystem or pathway that their identifiers have in BiGG, VMH, KEGG or MetaCyc, so a group may be only a fragment of its pathway.

- NADP + 5-Methyltetrahydrofolate <=> NADPH + H+ + 5-10-Methylenetetrahydrofolate in the cytosol. 5-methyltetrahydrofolate:NADP+ oxidoreductase (EC 1.5.1.20), encoded by 1597_._137_._peg_._2559.
- NADP + 5-10-Methylenetetrahydrofolate <=> NADPH + 5-10-Methenyltetrahydrofolate in the cytosol. 5,10-methylenetetrahydrofolate:NADP+ oxidoreductase (EC 1.5.1.5), encoded by 1597_._137_._peg_._538 and 1597_._137_._peg_._538.
- H2O + 5-10-Methenyltetrahydrofolate <=> H+ + 10-Formyltetrahydrofolate in the cytosol. 5,10-Methenyltetrahydrofolate 5-hydrolase(decyclizing) (EC 3.5.4.9), encoded by 1597_._137_._peg_._350 or (1597_._137_._peg_._538 and 1597_._137_._peg_._538).
- ATP + Formate + Tetrahydrofolate <=> ADP + Phosphate + 10-Formyltetrahydrofolate in the cytosol. Formate:tetrahydrofolate ligase (ADP-forming) (EC 6.3.4.3), encoded by 1597_._137_._peg_._350.
- 2 H+ + Tetrahydrofolate + N-Formyl-GAR <=> H2O + 5-10-Methenyltetrahydrofolate + GAR in the cytosol. rxn03005 (EC 2.1.2.2), encoded by 1597_._137_._peg_._647.
- H2O + 5-10-Methenyltetrahydrofolate <=> H+ + 5-Formyltetrahydrofolate in the cytosol. S-Aminomethyldihydrolipoylprotein:(6S)-tetrahydrofolate aminomethyltransferase (ammonia-forming) (EC 2.1.2.10), encoded by 1597_._137_._peg_._647.
- L-Glutamate + 5-Formyltetrahydrofolate <=> H+ + Tetrahydrofolate + N-Formyl-L-glutamate in the cytosol. 5-Formyltetrahydrofolate:L-glutamate N-formiminotransferase (EC 2.1.2.5), encoded by 1597_._137_._peg_._524.
- NADP + Tetrahydrofolate <=> NADPH + H+ + Dihydrofolate in the cytosol. 5,6,7,8-Tetrahydrofolate:NADP+ oxidoreductase (EC 1.5.1.3), encoded by 1597_._137_._peg_._271.
- NADP + Dihydrofolate <=> NADPH + H+ + Folate in the cytosol. Dihydrofolate:NADP+ oxidoreductase (EC 1.5.1.3), encoded by 1597_._137_._peg_._271.
- ATP + 5-Formyltetrahydrofolate => ADP + Phosphate + 5-10-Methenyltetrahydrofolate in the cytosol. 5-Formyltetrahydrofolate cyclo-ligase (ADP-forming) (EC 6.3.3.2), encoded by 1597_._137_._peg_._2684.
- NAD + 5-Methyltetrahydrofolate <=> NADH + H+ + 5-10-Methylenetetrahydrofolate in the cytosol. 5-methyltetrahydrofolate:NAD+ oxidoreductase (EC 1.5.1.20), encoded by 1597_._137_._peg_._2559.